Alanine, aspartate and glutamate metabolism in Xanthomonas oryzae pv. oryzae (strain PXO99A)
Subsystem of Path2Models BMID000000140806, a genome-scale metabolic model of Xanthomonas oryzae pv. oryzae (strain PXO99A). It holds 26 reactions and 23 genes.
The model assigns no subsystems; reactions are grouped by the KEGG pathway of their KEGG reaction, so a group may be only a fragment of its pathway. Arrows are two-way because the pipeline did not curate directions.

reaction | equation | compartment | EC | gene rule | PMID
MNXR55597_i: 5-phosphoribosylamine:diphosphate phospho-alpha-D-ribosyltransferase (glutamate-amidating) | H2O + L-glutamine zwitterion + 5-phosphoribosyl diphosphate ⇌ diphosphate(3-) + 5-phosphonato-D-ribosylaminium(1-) + L-glutamate | intracellular | 2.4.2.14 | PXO_02504 | -
MNXR33037_i: hydrogen-carbonate:L-glutamine amido-ligase (ADP-forming, carbamate-phosphorylating) | H2O + 2 ATP + L-glutamine zwitterion + bicarbonate ⇌ 2 H(+) + carbamoyl phosphate(2-) + 2 ADP + L-glutamate + phosphate | intracellular | 6.3.5.5 | PXO_00086 or PXO_00088 | -
MNXR856_i: carbamoyl-phosphate:L-aspartate carbamoyltransferase | H(+) + N-carbamoyl-L-aspartate(2-) + phosphate ⇌ carbamoyl phosphate(2-) + L-aspartate(1-) | intracellular | 2.1.3.2 | PXO_02002 | -
MNXR54990_i: IMP:L-aspartate ligase (GDP-forming) | H(+) + IMP(2-) + L-aspartate(1-) + GTP ⇌ 2 H(+) + GDP(2-) + N(6)-(1,2-dicarboxylatoethyl)-AMP(4-) + phosphate | intracellular | 6.3.4.4 | PXO_02633 | -
MNXR514_i: N6-(1,2-dicarboxyethyl)AMP AMP-lyase (fumarate-forming) | AMP + fumarate(2-) ⇌ N(6)-(1,2-dicarboxylatoethyl)-AMP(4-) | intracellular | 4.3.2.2 | PXO_01205 | -
MNXR33036_i: L-aspartate:L-glutamine amido-ligase (AMP-forming) | H2O + ATP + L-glutamine zwitterion + L-aspartate(1-) ⇌ H(+) + diphosphate(3-) + AMP + L-asparagine zwitterion + L-glutamate | intracellular | 6.3.5.4 | PXO_01146 or PXO_04798 or PXO_04559 or PXO_03318 or PXO_03319 | -
MNXR842_i: L-Asparagine amidohydrolase | NH4(+) + L-aspartate(1-) ⇌ L-asparagine zwitterion + H2O | intracellular | 3.5.1.1, 3.5.1.38, 3.5.5.4 | PXO_04559 or PXO_01146 or PXO_04798 | -
MNXR844_i: L-aspartate:ammonia ligase (AMP-forming) | H(+) + diphosphate(3-) + AMP + L-asparagine zwitterion ⇌ NH4(+) + ATP + L-aspartate(1-) | intracellular | 6.3.1.1, 6.3.5.4 | PXO_01146 or PXO_04559 or PXO_04798 | -
MNXR783_i: L-Citrulline:L-aspartate ligase (AMP-forming) | H(+) + diphosphate(3-) + AMP + (N(omega)-L-arginino)succinate(1-) ⇌ L-citrulline zwitterion + ATP + L-aspartate(1-) | intracellular | 6.3.4.5 | PXO_00352 | -
MNXR14595_i: L-alanine:oxaloacetate aminotransferase | pyruvate + L-aspartate(1-) ⇌ L-alanine zwitterion + oxaloacetate | intracellular | 2.6.1.12 | PXO_02420 | -
MNXR32635_i: L-Alanine:2-oxoglutarate aminotransferase | pyruvate + L-glutamate ⇌ 2-oxoglutarate + L-alanine zwitterion | intracellular | 2.6.1.2 | PXO_02420 | -
MNXR31609_i: L-Glutamate:NADP+ oxidoreductase (transaminating) | H(+) + 2-oxoglutarate + L-glutamine zwitterion + NADPH ⇌ NADP(+) + 2 L-glutamate | intracellular | 1.4.1.13 | PXO_03318 or PXO_03319 or PXO_00479 or PXO_01146 or PXO_04798 | -
MNXR31608_i: L-glutamate:NAD+ oxidoreductase (transaminating) | H(+) + NADH(2-) + 2-oxoglutarate + L-glutamine zwitterion ⇌ NAD(+) + 2 L-glutamate | intracellular | 1.4.1.14 | PXO_03318 or PXO_03319 or PXO_00479 or PXO_01146 or PXO_04798 | -
MNXR32818_i: L-glutamate:NAD+ oxidoreductase (deaminating) | H2O + NAD(+) + L-glutamate ⇌ H(+) + NADH(2-) + NH4(+) + 2-oxoglutarate | intracellular | 1.4.1.2, 1.4.1.3, 1.4.1.4 | PXO_00479 or PXO_03318 or PXO_03319 | -
MNXR33333_i: L-Glutamate:NADP+ oxidoreductase (deaminating) | H2O + NADP(+) + L-glutamate ⇌ H(+) + NH4(+) + 2-oxoglutarate + NADPH | intracellular | 1.4.1.13, 1.4.1.2, 1.4.1.3, 1.4.1.4 | PXO_00479 or PXO_03318 or PXO_03319 | -
MNXR32641_i: L-Aspartate:2-oxoglutarate aminotransferase | oxaloacetate + L-glutamate ⇌ 2-oxoglutarate + L-aspartate(1-) | intracellular | 2.6.1.1 | PXO_02420 | -
MNXR32767_i: L-Glutamate:ammonia ligase (ADP-forming) | H(+) + L-glutamine zwitterion + ADP + phosphate ⇌ NH4(+) + ATP + L-glutamate | intracellular | 6.3.1.2 | PXO_00463 or PXO_00464 or PXO_01963 or PXO_03568 | -
MNXR32068_i: (S)-1-pyrroline-5-carboxylate:NAD+ oxidoreductase | 2 H2O + (S)-1-pyrroline-5-carboxylate + NAD(+) ⇌ H(+) + NADH(2-) + L-glutamate | intracellular | 1.5.1.-, 1.5.1.12 | PXO_04017 | -
MNXR32829_i: (S)-1-pyrroline-5-carboxylate:NADP+ oxidoreductase | 2 H2O + (S)-1-pyrroline-5-carboxylate + NADP(+) ⇌ H(+) + NADPH + L-glutamate | intracellular | 1.5.1.12 | PXO_04017 | -
MNXR37162_i: L-glutamine:D-fructose-6-phosphate isomerase (deaminating) | L-glutamine zwitterion + beta-D-fructofuranose 6-phosphate(2-) ⇌ 2-ammonio-2-deoxy-D-glucopyranose 6-phosphate(1-) + L-glutamate | intracellular | 2.6.1.16 | PXO_03126 or PXO_04323 | -
MNXR32746_i: L-Glutamine amidohydrolase | H2O + L-glutamine zwitterion ⇌ NH4(+) + L-glutamate | intracellular | 1.4.1.13, 1.4.7.1, 3.5.1.2, 3.5.1.38, 4.3.3.6, 6.3.5.4, 6.3.5.5 | PXO_00463 or PXO_00464 or PXO_01963 or PXO_03568 | -
MNXR621_i: L-Alanine:NAD+ oxidoreductase (deaminating) | H2O + L-alanine zwitterion + NAD(+) ⇌ H(+) + NADH(2-) + NH4(+) + pyruvate | intracellular | 1.4.1.1 | PXO_02420 | -
MNXR4909_i: Succinate-semialdehyde:NAD+ oxidoreductase | 2 H(+) + NADH(2-) + succinate(2-) ⇌ 4-oxobutanoate + H2O + NAD(+) | intracellular | 1.2.1.16, 1.2.1.24 | PXO_00454 | -
MNXR4910_i: Succinate-semialdehyde:NADP+ oxidoreductase | 2 H(+) + succinate(2-) + NADPH ⇌ 4-oxobutanoate + H2O + NADP(+) | intracellular | 1.2.1.16, 1.2.1.79 | PXO_00454 | -
MNXR574_i: L-Alanine:glyoxylate aminotransferase | pyruvate + glycine ⇌ L-alanine zwitterion + glyoxylate | intracellular | 2.6.1.44 | PXO_02420 | -
MNXR782_i: 2-(Nomega-L-arginino)succinate arginine-lyase (fumarate-forming) | L-argininium(1+) + fumarate(2-) ⇌ (N(omega)-L-arginino)succinate(1-) | intracellular | 4.3.2.1 | PXO_00346 | -